One subsystem of AGORA2 Escherichia coli Xuzhou21, a genome-scale metabolic model of Escherichia coli Xuzhou21, version 2.01: 3 reactions.

1. 7-alpha-hydroxysteroid dehydrogenase
   Cholate + NAD+ <-> 3alpha,12alpha-Dihydroxy-7-oxo-5beta-cholanate + H+ + NADH  (cytosol)

2. 7-alpha hydroxysteroid dehydrogenase, NAD+ dependent, cholate specific, periplasmatic
   Cholate [periplasm] + NAD+ [cytosol] <-> 3alpha,12alpha-Dihydroxy-7-oxo-5beta-cholanate [periplasm] + H+ [cytosol] + NADH [cytosol]

3. 7-alpha hydroxysteroid dehydrogenase, NAD+ dependent, chenodeoxycholate specific, periplasmatic
   chenodeoxycholate [periplasm] + NAD+ [cytosol] <-> 7-Dehydrochenodeoxycholate [periplasm] + H+ [cytosol] + NADH [cytosol]

Subsystem: Bile acid metabolism